beta-Lactam resistance - Corynebacterium diphtheriae INCA 402
KEGG pathway cdh01501
Organism: Corynebacterium diphtheriae INCA 402 (Prokaryotes > Bacteria > Actinomycetota > Corynebacterium)
The steps and any description are KEGG's general ones. This genome's genes are matched to them by orthology.
Class: Human Diseases > Drug resistance: antimicrobial

## Interactions and regulation (reference wiring, genes placed by orthology)
- Key: -> activation, -| inhibition, => induced expression, =| repressed expression, --- binding, -+- dissociation, ..> indirect effect, -/- lost interaction, ... state change.
- beta-Lactam antibiotics -| pbp2C
- beta-Lactam antibiotics -> dppC group (dppC, dppD, CDB402_0834 [oppA], CDB402_0835 [oppB]) (indirect effect)
- dppC group -> CDB402_2034 [nagZ] (indirect effect)

## Genes
- CDB402_2034: putative secreted glycosyl hydrolase [K01207; EC 3.2.1.52]
- CDB402_0834: putative peptide transport system secreted protein [K15580]
- CDB402_0835: putative peptide transport system membrane protein [K15581]
- dppC (CDB402_0836): putative peptide transport system membrane protein [K15582]
- dppD (CDB402_0837): putative peptide ABC transport system ATP-binding protein [K10823, K15583]
- pbp2C (CDB402_1507): putative penicillin-binding protein 2 [K03587; EC 3.4.16.4]
